Organism: Saccharomyces cerevisiae
Category: Metabolic

Summary:
The biosynthesis of cardiolipin (CL) begins in the endoplasmic reticulum. Glycerone phosphate interacts with an NADPH resulting in the release of NADP and glycerol 3-phosphate. Glycerol 3-phosphate reacts with glycerol-3-phosphate O-acyltransferase resulting in the release of 1-acyl-sn-glycerol 3-phosphate (lysophosphatidic acid or LysoPA). The resulting compound reacts with an acyl-CoA via lysophosphatidate acyltransferase, resulting in the release of a phosphatidic acid (PA or 1,2-diacyl-sn-glycerol 3-phosphate). Phosphatidic acid is transported to the mitochondrial outer membrane. Once in, it gets transported into the mitochondrial inner membrane. The phosphatidic acid reacts with cytidine triphosphate through a phosphatidate cytidyltransferase resulting in the release of a CDP-diacylglycerol (CDP-DG). The resulting compound reacts with a glycerol 3-phosphate through a CDP-diacylglycerol-glycerol-3-phosphate 3-phosphatidyltransferase resulting in the release of cytidine monophosphate and phosphatidylglycerophosphate (PGP). PGP reacts with phosphatidylglycerophosphatase GEP4 resulting in the release of phosphatidylglycerol (PG). PG reacts with a CDP-DG through a cardiolipin synthase resulting in the release of CL and cytidine monophosphate. Cardiolipin remodelling begins with the removal of an acyl chain to form 1-monolysocardiolipin (1-MLCL) via the lipase Cld1p. This is followed by the enzyme Taz1p transferring an acyl chain from a phospholipid (e.g. phosphatidylcholine) to reform cardiolipin.

Proteins:
Glycerol-3-phosphate O-acyltransferase 2 (GPT2, P36148); Glycerol-3-phosphate O-acyltransferase 1 (SCT1, P32784); acyl-CoA:lyso-phospholipid acyltransferase (ALE1, Q08548); Probable 1-acyl-sn-glycerol-3-phosphate acyltransferase (SLC1, P33333); Lipase 4 (TGL4, P36165); Lysophosphatidic acid:oleoyl-CoA acyltransferase 1 (LOA1, Q06508); Lipase 5 (TGL5, Q12043); CDP-diacylglycerol--glycerol-3-phosphate 3-phosphatidyltransferase (PGS1, P25578); Phosphatidate cytidylyltransferase, mitochondrial (TAM41, P53230); Phosphatidylglycerophosphatase GEP4, mitochondrial (GEP4, P38812); Protein UPS1, mitochondrial (UPS1, Q05776); Mitochondrial distribution and morphology protein 34 (MDM34, P53083); Phosphatidate cytidylyltransferase (CDS1, P38221); Mitochondrial distribution and morphology protein 35 (MDM35, O60200); Maintenance of mitochondrial morphology protein 1 (MMM1, P41800); Mitochondrial distribution and morphology protein 10 (MDM10, P18409); Mitochondrial distribution and morphology protein 12 (MDM12, Q92328); Cardiolipin synthase (CMP-forming) (CRD1, Q07560); lipase Cldp1 (CENPK1137D_3078, N1P9W4); transacylase Taz1p (CENPK1137D_1833, N1NWI7)

Metabolites:
(2E)-Hexadecenoyl-CoA; 1-MLCL(0:0/16:0/16:0/16:0); 1-palmitoylglycerol 3-phosphate; 2-MLCL(16:0/16:0/16:0/0:0); CDP-DG(14:1(9Z)/16:1(9Z)); CL(14:1(9Z)/16:1(9Z)/14:1(9Z)/16:1(9Z)); Coenzyme A; Cytidine monophosphate; Cytidine triphosphate; Glycerol 3-phosphate; Glycerone phosphate; Hydrogen Ion; NADP; NADPH; PA(14:1(9Z)/16:1(9Z)); PG(14:1(9Z)/16:1(9Z)); PGP(14:1(9Z)/16:1(9Z)); Palmityl-CoA; Phosphate; Pyrophosphate; Water

Steps:
1. Hydrogen Ion + Glycerone phosphate + NADPH => NADP + Glycerol 3-phosphate
2. (2E)-Hexadecenoyl-CoA + Glycerol 3-phosphate => Coenzyme A + 1-palmitoylglycerol 3-phosphate; catalysed by Glycerol-3-phosphate O-acyltransferase (GPT2, SCT1)
3. Palmityl-CoA + 1-palmitoylglycerol 3-phosphate => Coenzyme A + PA(14:1(9Z)/16:1(9Z)); catalysed by oleoyl-CoA: lysophosphatidate acyltransferase (LOA1, ALE1, TGL4, SLC1, TGL5)
4. Transport: PA(14:1(9Z)/16:1(9Z)) [Mitochondrial Outer Membrane] => PA(14:1(9Z)/16:1(9Z)) [Inner Membrane]; transporter: Ups1/Mdm35p heterodimer (UPS1, MDM35)
5. Transport: PA(14:1(9Z)/16:1(9Z)) [Endoplasmic Reticulum] => PA(14:1(9Z)/16:1(9Z)) [Mitochondrial Outer Membrane]; transporter: ERMES COMPLEX (MMM1, MDM12, MDM10, MDM34)
6. PA(14:1(9Z)/16:1(9Z)) + Cytidine triphosphate + Hydrogen Ion => CDP-DG(14:1(9Z)/16:1(9Z)) + Pyrophosphate; catalysed by Phosphatidate cytidylyltransferase (CDS1, TAM41); EC 2.7.7.41
7. CDP-DG(14:1(9Z)/16:1(9Z)) + Glycerol 3-phosphate => PGP(14:1(9Z)/16:1(9Z)) + Cytidine monophosphate + Hydrogen Ion; catalysed by CDP-diacylglycerol--glycerol-3-phosphate 3-phosphatidyltransferase (PGS1); EC 2.7.8.5
8. PGP(14:1(9Z)/16:1(9Z)) + Water => PG(14:1(9Z)/16:1(9Z)) + Phosphate; catalysed by Phosphatidylglycerophosphatase GEP4, mitochondrial (GEP4); EC 3.1.3.27
9. PG(14:1(9Z)/16:1(9Z)) + CDP-DG(14:1(9Z)/16:1(9Z)) => Cytidine monophosphate + CL(14:1(9Z)/16:1(9Z)/14:1(9Z)/16:1(9Z)) + Hydrogen Ion; catalysed by Cardiolipin synthase (CMP-forming) (CRD1); EC 2.7.8.41
10. CL(14:1(9Z)/16:1(9Z)/14:1(9Z)/16:1(9Z)) => CL(14:1(9Z)/16:1(9Z)/14:1(9Z)/16:1(9Z)) (the change is not specified)
11. CL(14:1(9Z)/16:1(9Z)/14:1(9Z)/16:1(9Z)) => 1-MLCL(0:0/16:0/16:0/16:0); catalysed by lipase Cldp1 (CENPK1137D_3078)
12. 1-MLCL(0:0/16:0/16:0/16:0) => 2-MLCL(16:0/16:0/16:0/0:0)
13. 2-MLCL(16:0/16:0/16:0/0:0) => 2-MLCL(16:0/16:0/16:0/0:0) (the change is not specified)
14. 2-MLCL(16:0/16:0/16:0/0:0) => CL(14:1(9Z)/16:1(9Z)/14:1(9Z)/16:1(9Z)); catalysed by transacylase Taz1p (CENPK1137D_1833)

Pathway: Cardiolipin Biosynthesis CL(14:1(9Z)/16:1(9Z)/14:1(9Z)/16:1(9Z)) (SMP0010324, PW011182)